One subsystem of AGORA2 Enterobacter cloacae subsp dissolvens SDM, a genome-scale metabolic model of Enterobacter cloacae subsp dissolvens SDM, version 2.01: 12 reactions and 13 genes.

1. N-Acetyl-D-galactosaminyl-(N-acetylneuraminyl)-D-galactosyl-D-glucosylceramide Hydrolase
   N-Acetyl-D-galactosaminyl-1,4-beta-N-acetylneuraminyl-2,3-alpha-D- galactosyl-1,4-beta-D-glucosylceramide + H2O <=> N-acetylneuraminate + GA2  (cytosol)
   Genes: WP_014831572.1 or WP_014832672.1 or A3UG_RS18595 or A3UG_RS00250 or WP_014833131.1

2. (N-Acetylneuraminyl)-D-galactosyl-D-glucosylceramide hydrolase
   beta-D-Galactosyl-1,4-beta-D-glucosylceramide + N-acetylneuraminate <=> alpha-N-acetylneuraminosyl-(2->3)-beta-D-galactosyl-(1->4)-beta-D-glucosylceramide(1-) + H2O  (cytosol)
   Genes: WP_014831572.1 or WP_014833131.1 or A3UG_RS18595 or WP_014832672.1 or A3UG_RS00250

3. beta-D-Galactosyl-1,4-beta-D-glucosylceramide galactohydrolase
   beta-D-Galactosyl-1,4-beta-D-glucosylceramide + H2O <=> D-Galactose + D-glucosyl-N-acylsphingosine  (cytosol)
   Genes: A3UG_RS05330 or WP_014831372.1 or A3UG_RS08235

4. beta-D-Galactosyl-1,4-beta-D-glucosylceramide galactohydrolase
   beta-D-Galactosyl-1,4-beta-D-glucosylceramide + H2O <=> beta D-Galactose + D-glucosyl-N-acylsphingosine  (cytosol)
   Genes: WP_014831372.1 or A3UG_RS05330 or A3UG_RS08235

5. Phosphatidate Phosphatase, EC 3.1.3.4
   ceramide 1-phosphate(2-) + H2O => N-acylsphingosine + phosphate  (cytosol)
   Genes: WP_014832431.1

6. Sphingomyelin Synthase (Homo Sapiens)
   N-acylsphingosine + Phosphatidylcholine => diglyceride + sphingomyelin betaine  (cytosol)
   Genes: WP_014833626.1

7. Sphingomyelin Phosphodiesterase, EC 3.1.4.12
   H2O + sphingomyelin betaine => choline phosphate(1-) + N-acylsphingosine + H+  (cytosol)
   Genes: WP_014830417.1 or A3UG_RS02425

8. S-Adenosyl-L-Methionine:Phosphodimethylethanolamine N-Methyltransferase, EC 2.1.1.103
   Phosphodimethylethanolamine + S-Adenosyl-L-methionine <=> S-Adenosyl-L-homocysteine + choline phosphate(1-)  (cytosol)
   Genes: WP_014833714.1

9. S-Adenosyl-L-Methionine:Methylethanolamine Phosphate N-Methyltransferase, EC 2.1.1.103
   N-methylethanolaminium phosphate(1-) + S-Adenosyl-L-methionine <=> Phosphodimethylethanolamine + S-Adenosyl-L-homocysteine + 2 H+  (cytosol)
   Genes: WP_014833714.1

10. Phosphatidate Phosphatase, EC 3.1.3.4
   H2O + sphingosine 1-phosphate(1-) => phosphate + sphingosine(1+)  (cytosol)
   Genes: WP_014832431.1

11. Sialidase, Cytosol (Neu2)
   N-acetylneuraminosyl-D-galactosyl-N-acetyl-D-galactosaminyl-(N-acetylneuraminosyl)-D-galactosyl-D-glucosylceramide dianion + H2O => N-acetylneuraminate + ganglioside GM1  (cytosol)
   Genes: WP_014833131.1 or WP_014832672.1 or A3UG_RS18595 or A3UG_RS00250 or WP_014831572.1

12. 3-Sn-Phosphatidate Phosphohydrolase Sphingolipid Metabolism, EC 3.1.3.4
   H2O + (2S,3R)-2-azaniumyl-3-hydroxyoctadecyl phosphate => phosphate + sphinganine(1+)  (cytosol)
   Genes: WP_014832431.1

Subsystem: Sphingolipid metabolism